Vitamin B12 metabolism in an organism or community that the file does not name
Subsystem of HepG2 (SysBioChalmers/EnzymeConstrained_humanModels), a genome-scale metabolic model of an organism or community that the file does not name. It holds 3 reactions and 2 genes.

1. HMR_8613
   2 aquacob(III)alamin + H+ + NADH => 2 cob(II)alamin + 2 H2O + NAD+  (cytosol)

2. HMR_8615, EC 2.5.1.17
   ATP + cob(II)alamin + H+ <=> cob(I)alamin + triphosphate  (mitochondria)
   Genes: MMAB or MMAA

3. HMR_8616, EC 2.5.1.17
   ATP [mitochondria] + cob(I)alamin [mitochondria] + H+ [cytosol] <=> cobamide-coenzyme [mitochondria] + triphosphate [mitochondria]
   Genes: MMAB or MMAA

Genes: MMAB, MMAA